Pseudoflavonifractor capillosus strain ATCC 29799 (cgj-tang/MAMBO_MCMC_run): Alanine and Aspartate Metabolism
Organism: Pseudoflavonifractor capillosus ATCC 29799
7 reactions and 12 genes.
The model file names no subsystems; reactions are grouped by the subsystem or pathway that their identifiers have in BiGG, VMH, KEGG or MetaCyc, so a group may be only a fragment of its pathway.

reaction | equation | compartment | EC | gene rule | PMID
ALAR: alanine racemase | L-alanine <-> D-alanine | cytosol | 5.1.1.1 | 411467.6.peg.1044 or 411467.6.peg.3144 | -
ALAALA: D-alanine--D-alanine ligase (EC 6.3.2.4) | 2 D-alanine + ATP -> ADP + D-Alanyl-D-alanine + proton + hydrogenphosphate | cytosol | 6.3.2.4 | 0000000.0.peg.2931 and 0000000.0.peg.3119 | -
ARGSSr: argininosuccinate synthase, reversible | L-aspartate(1-) + ATP + L-citrulline <-> AMP + N(omega)-(L-Arginino)succinate + proton + Diphosphate | cytosol | 6.3.4.5 | 411467.6.peg.3058 | -
ASNS2: asparagine synthetase | L-aspartate(1-) + ATP + Ammonium -> AMP + L-asparagine + proton + Diphosphate | cytosol | 6.3.1.1 | 411467.6.peg.37 | -
r0127: L-Asparagine amidohydrolase Alanine and aspartate metabolism / Cyanoamino acid metabolism / Nitrogen metabolism EC:3.5.1.1 EC:3.5.1.38 | L-asparagine + Water -> L-aspartate(1-) + Ammonium | cytosol | 3.5.1.38 | 411467.6.peg.134 | -
ASPT: L-aspartase | L-aspartate(1-) -> Fumarate + Ammonium | cytosol | 4.3.1.1 | 411467.6.peg.3154 | -
ASPTA: aspartate transaminase | 2-Oxoglutarate + L-aspartate(1-) <-> L-glutamate(1-) + Oxaloacetate | cytosol | 2.6.1.1 | 411467.6.peg.1572 or 411467.6.peg.2746 or 411467.6.peg.3556 or 411467.6.peg.487 | -